Exchange and demand reactions in Nitrosococcus oceani ATCC 19707
Subsystem of Nitrosococcus oceani ATCC 19707 SEED model (ModelSEED/ProjectNotebooks), a genome-scale metabolic model of Nitrosococcus oceani ATCC 19707. It holds 54 reactions.

Boundary reactions, extracellular, both ways: (CH3)3N; Mg; ala-L-Thr-L; Urea; Thiamin; Na+; H+; met-L-ala-L; Zn2+; Gly-Leu; Co2+; Gly-Gln; L-Proline; Maltose; Ca2+; Ala-Leu; Vitamin B12r; H2O; O2; ala-L-glu-L; Cu2+; Cd2+; gly-asp-L; (CH3)3NO; Gly-Cys; gly-pro-L; L-Lactate; CO2; Hg2+; Cbl; Sulfate; L-alanylglycine; K+; Amylotriose; Ala-His; Gly-Phe; Spermidine; BET; Vitamin B12; Cl-; ala-L-asp-L; Phosphate; Gly-Tyr; gly-glu-L; Maltohexaose; gly-asn-L; fe3; Fe2+; Pb; Mn2+; Cys-Gly; Ala-Gln; Gly-Met.

Boundary reactions, cytosol, both ways: Biomass.